Lysine metabolism in Homo sapiens
Subsystem of blankName (saracardoso/Metabolic_Models), a genome-scale metabolic model of Homo sapiens. It holds 37 reactions and 46 genes.

1. MAR04239, EC 1.2.4.2
   2-oxoadipate + CoA + NAD+ => CO2 + glutaryl-CoA + NADH  (mitochondria)
   Genes: DLD and OGDH and DLST
   Evidence: PMID 10676873
   Rhea 30796, 30795; KEGG R01933; MetaNetX MNXR94818

2. Acyl Coenzyme A Dehydrogenase for Glutaryl Coenzyme A, Forming Trans-Delta-2-Glutaryl Coenzyme A
   FAD + glutaryl-CoA => FADH2 + Trans-Delta-2-Glutaryl Coenzyme A  (mitochondria)
   Evidence: PMID 16573641, 18348873, 16111821

3. Acyl Coenzyme A Dehydrogenase for Glutaryl Coenzyme A, Forming 3-Hydroxy-Glutaryl Coenzyme A
   H2O + Trans-Delta-2-Glutaryl Coenzyme A => 3-Hydroxy-Glutaryl Coenzyme A  (mitochondria)
   Evidence: PMID 16573641, 18348873, 16111821

4. Formation of 3-Hydroxy-Glutarate
   H2O + 3-Hydroxy-Glutaryl Coenzyme A => CoA + H+ + 3-Hydroxy-Glutarate  (mitochondria)
   Evidence: PMID 16573641, 18348873, 16111821

5. Formation of Glutaconyl Coenzyme A
   FAD + glutaryl-CoA => FADH2 + Glutaconyl Coenzyme A  (mitochondria)
   Evidence: PMID 16573641, 18348873, 16111821, 15922108 Closed in the default model.

6. Formation of Glutaconic Acid
   H2O + Glutaconyl Coenzyme A => CoA + H+ + Glutaconate  (mitochondria)
   Evidence: PMID 16573641, 18348873, 16111821, 15922108 Closed in the default model.

7. MAR04596, EC 2.6.1.39
   2-oxoadipate + glutamate => AKG + L-2-aminoadipate  (cytosol)
   Genes: AADAT
   Evidence: PMID 8087205
   KEGG R01939; MetaNetX MNXR95160 Closed in the default model.

8. MAR06979, EC 1.14.11.8
   AKG + N6,N6,N6-trimethyl-L-lysine + O2 => 3-hydroxy-N6,N6,N6-trimethyl-L-lysine + CO2 + succinate  (cytosol)
   Genes: TMLHE
   KEGG R03451; MetaNetX MNXR108181

9. MAR06980, EC 2.1.2.1
   3-hydroxy-N6,N6,N6-trimethyl-L-lysine + H+ => 4-trimethylammoniobutanal + glycine  (cytosol)
   Genes: SHMT2
   MetaNetX MNXR100143

10. MAR06981, EC 1.2.1.47
   4-trimethylammoniobutanal + H2O + NAD+ => gamma-butyrobetaine + 2 H+ + NADH  (cytosol)
   Genes: ALDH9A1
   KEGG R03283; MetaNetX MNXR108074

11. MAR06982, EC 1.4.11.1
   AKG + gamma-butyrobetaine + O2 => CO2 + L-carnitine + succinate  (cytosol)
   Genes: BBOX1
   KEGG R02397; MetaNetX MNXR96215 Closed in the default model.

12. MAR04599, EC 1.2.4.2
   2-oxoadipate + H+ + lipoamide => CO2 + S-glutaryldihydrolipoamide  (mitochondria)
   Genes: OGDH or DHTKD1 or OGDHL
   Evidence: PMID 10676873
   KEGG R01940; MetaNetX MNXR102246, MNXR107241

13. MAR06415, EC 2.3.1.61
   CoA + S-glutaryldihydrolipoamide => dihydrolipoamide + glutaryl-CoA  (mitochondria)
   Genes: DLST
   Evidence: PMID 9620315
   KEGG R02571; MetaNetX MNXR100213, MNXR107586

14. MAR04740, EC 1.14.17.1
   1-piperideine-6-carboxylate + H+ + H2O => 2-aminoadipate 6-semialdehyde  (cytosol)
   Evidence: PMID 3443096, 3443096, 7759508, 7759508, 9763470, 3443096, 7759508, 3443096, 9763470, 7759508, 3443096, 9763470, 7759508, 9763470, 3443096, 9763470, 7759508, 3443096, 3443096, 9763470, 7759508, 9763470, 7759508, 3443096, 9763470, 7759508, 3443096, 9763470, 7759508, 9763470
   KEGG R02317; MetaNetX MNXR95152 Closed in the default model.

15. MAR04737, EC 1.2.1.31
   2-aminoadipate 6-semialdehyde + H2O + NAD+ => 2 H+ + L-2-aminoadipate + NADH  (cytosol)
   Genes: ALDH7A1
   Evidence: PMID 2160277
   KEGG R03102; MetaNetX MNXR95158

16. MAR08017
   H2O + lysine + O2 => 6-amino-2-oxohexanoate + H+ + H2O2 + NH3  (peroxisome)
   KEGG R00447; MetaNetX MNXR101262

17. MAR08018
   6-amino-2-oxohexanoate => delta1-piperideine-2-carboxylate + H2O  (peroxisome)
   KEGG R04175; MetaNetX MNXR95853

18. MAR08019
   delta1-piperideine-2-carboxylate + H+ + NADH => L-pipecolate + NAD+  (peroxisome)
   KEGG R02201; MetaNetX MNXR94712

19. MAR08021, EC 1.5.3.1, 1.5.3.7
   L-pipecolate + O2 => 1-piperideine-6-carboxylate + H+ + H2O2  (peroxisome)
   Genes: PIPOX
   KEGG R02204; MetaNetX MNXR101132 Closed in the default model.

20. MAR08025, EC 2.1.1.43
   [protein]-L-lysine + SAM => H+ + histone-N6-methyl-L-lysine + SAH  (nucleus)
   Genes: (KMT2C and KMT2B) or (KMT2C and KMT2D) or KMT2E or SETD1A or SUV39H1 or DOT1L or EZH2 or EZH1 or NSD2 or KMT5B or ASH1L or KMT2A or KMT5C or SETDB2 or SETD1B or SETDB1 or SETD7 or NSD3 or SUV39H2 or NSD1 or SETMAR or EHMT1 or SETD2 or KMT5A or EHMT2
   MetaNetX MNXR101259

21. MAR08026, EC 2.1.1.43
   histone-N6-methyl-L-lysine + SAM => [protein]-N6,N6-dimethyl-L-lysine + H+ + SAH  (nucleus)
   Genes: (KMT2C and KMT2B) or (KMT2C and KMT2D) or KMT2E or SETD1A or SUV39H1 or DOT1L or EZH2 or EZH1 or NSD2 or KMT5B or ASH1L or KMT2A or KMT5C or SETDB2 or SETD1B or SETDB1 or SETD7 or NSD3 or SUV39H2 or NSD1 or SETMAR or EHMT1 or SETD2 or KMT5A or EHMT2
   MetaNetX MNXR101260

22. MAR08027, EC 2.1.1.43
   [protein]-N6,N6-dimethyl-L-lysine + SAM => [protein]-N6,N6,N6-trimethyl-L-lysine + H+ + SAH  (nucleus)
   Genes: (KMT2C and KMT2B) or (KMT2C and KMT2D) or KMT2E or SETD1A or SUV39H1 or DOT1L or EZH2 or EZH1 or NSD2 or KMT5B or ASH1L or KMT2A or KMT5C or SETDB2 or SETD1B or SETDB1 or SETD7 or NSD3 or SUV39H2 or NSD1 or SETMAR or EHMT1 or SETD2 or KMT5A or EHMT2
   KEGG R04867; MetaNetX MNXR101261

23. MAR08029, EC 3.4.21.89, 3.4.-.-
   [protein]-N6,N6,N6-trimethyl-L-lysine + H2O => H+ + N6,N6,N6-trimethyl-L-lysine + [protein]  (endoplasmic reticulum)
   Genes: SPCS1 and SPCS2 and SPCS3 and SEC11A and SEC11C
   MetaNetX MNXR103039

24. Hydroxylation of 2-Oxoadipate, EC 1.1.1.172
   2-oxoadipate + H+ + NADH => NAD+ + 2-Hydroxyadipic Acid  (cytosol)
   Evidence: PMID 21962087 Closed in the default model.

25. Hydrolysis of Acetyl-Lysine, EC 3.5.1.17
   H2O + Acetyl-L-Lysine => acetate + lysine  (cytosol)
   Evidence: PMID 21962087 Closed in the default model.

26. MAR06974
   [protein] + lysine => [protein]-L-lysine + H2O  (cytosol) Closed in the default model.

27. MAR06975, EC 2.1.1.43
   [protein]-L-lysine + SAM => [protein]-N6-methyl-L-lysine + H+ + SAH  (cytosol)
   Genes: (KMT2C and KMT2B) or (KMT2C and KMT2D) or KMT2E or SETD1A or SUV39H1 or DOT1L or NSD2 or KMT5B or ASH1L or KMT2A or KMT5C or SETDB2 or SETD1B or SETDB1 or SETD7 or NSD3 or SUV39H2 or NSD1 or SETMAR or EHMT1 or SETD2 or KMT5A or SMYD3 or EHMT2
   KEGG R03875; MetaNetX MNXR108494

28. MAR06976, EC 2.1.1.43
   [protein]-N6-methyl-L-lysine + SAM => [protein]-N6,N6-dimethyl-L-lysine + H+ + SAH  (cytosol)
   Genes: (KMT2C and KMT2B) or (KMT2C and KMT2D) or KMT2E or SETD1A or SUV39H1 or DOT1L or NSD2 or KMT5B or ASH1L or KMT2A or KMT5C or SETDB2 or SETD1B or SETDB1 or SETD7 or NSD3 or SUV39H2 or NSD1 or SETMAR or EHMT1 or SETD2 or KMT5A or SMYD3 or EHMT2
   KEGG R04866; MetaNetX MNXR109175

29. MAR06977, EC 2.1.1.43
   [protein]-N6,N6-dimethyl-L-lysine + SAM => [protein]-N6,N6,N6-trimethyl-L-lysine + H+ + SAH  (cytosol)
   Genes: (KMT2C and KMT2B) or (KMT2C and KMT2D) or KMT2E or SETD1A or SUV39H1 or DOT1L or NSD2 or KMT5B or ASH1L or KMT2A or KMT5C or SETDB2 or SETD1B or SETDB1 or SETD7 or NSD3 or SUV39H2 or NSD1 or SETMAR or EHMT1 or SETD2 or KMT5A or SMYD3 or EHMT2
   KEGG R04867; MetaNetX MNXR109176

30. MAR06978, EC 3.4.21.89, 3.4.-.-
   [protein]-N6,N6,N6-trimethyl-L-lysine + H2O => [protein] + H+ + N6,N6,N6-trimethyl-L-lysine  (cytosol)
   Genes: SPCS1 and SPCS2 and SPCS3 and SEC11A and SEC11C
   KEGG R04313; MetaNetX MNXR108803

31. Formation of Homocitrulline, EC 2.1.3.8
   carbamoyl-phosphate + lysine <=> H+ + Pi + Homocitrulline  (cytosol)
   Evidence: PMID 21962087

32. Acetylation of Lysine
   acetyl-CoA + lysine => CoA + H+ + Acetyl-L-Lysine  (mitochondria)
   Evidence: PMID 21962087 Closed in the default model.

33. MAR04288, EC 1.5.1.8
   AKG + H+ + lysine + NADPH => H2O + NADP+ + saccharopine  (mitochondria)
   Genes: AASS
   KEGG R00716; MetaNetX MNXR104238

34. MAR04667, EC 1.5.1.9
   H2O + NAD+ + saccharopine => 2-aminoadipate 6-semialdehyde + glutamate + H+ + NADH  (mitochondria)
   Genes: AASS or SCCPDH
   Evidence: PMID 235294, 4774398
   KEGG R02313; MetaNetX MNXR105347

35. MAR04739, EC 1.2.1.31
   2-aminoadipate 6-semialdehyde + H2O + NAD+ => 2 H+ + L-2-aminoadipate + NADH  (mitochondria)
   Genes: ALDH7A1
   KEGG R03102; MetaNetX MNXR95158

36. MAR04597, EC 2.6.1.39
   2-oxoadipate + glutamate <=> AKG + L-2-aminoadipate  (mitochondria)
   Genes: AADAT
   Evidence: PMID 8087205
   KEGG R01939; MetaNetX MNXR95160

37. MAR04668, EC 1.5.1.10
   H2O + NADP+ + saccharopine => 2-aminoadipate 6-semialdehyde + glutamate + H+ + NADPH  (mitochondria)
   Genes: AASS
   Evidence: PMID 2117549
   KEGG R02315; MetaNetX MNXR104236 Closed in the default model.